One subsystem of Lactobacillus crispatus strain UMNLC1 (Tjmoutinho/Lactobacillus), a genome-scale metabolic model of Lactobacillus crispatus: 3 reactions and 2 genes.
The model file names no subsystems; reactions are grouped by the subsystem or pathway that their identifiers have in BiGG, VMH, KEGG or MetaCyc, so a group may be only a fragment of its pathway.

reaction | equation | compartment | EC | gene rule | PMID
trans-3-Chloro-2-propene-1-ol:NAD+ oxidoreductase | NAD + trans-3-Chloro-2-propene-1-ol <-> NADH + H+ + 3-Chloroallyl aldehyde | cytosol | 1.1.1.1 | 47770__SBML_DOTCSBML_DOT__peg_._2218 | -
cis-3-Chloro-2-propene-1-ol:NAD+ oxidoreductase | NAD + cis-3-Chloro-2-propene-1-ol <-> NADH + H+ + cis-3-Chloroallyl aldehyde | cytosol | 1.1.1.1 | 47770__SBML_DOTCSBML_DOT__peg_._2218 | -
dichloromethane chloride-lyase (adding H2O; chloride-hydrolysing; formaldehyde-forming) | H2O + Dichloromethane <-> Formaldehyde + 2 H+ + 2 Cl- | cytosol | 4.5.1.3 | 47770__SBML_DOTCSBML_DOT__peg_._857 | -

Subsystem: Chloroalkane and chloroalkene degradation